A KEGG organism pathway
Organism: Pimephales promelas (fathead minnow) (Eukaryotes > Animals > Fishes > Cypriniformes) (part 5 of 14)
Projected from a reference pathway through KEGG orthologs, so not all of it need apply to this organism.

Reaction sequence 54:
Step 3: Phosphatidate <=> 1,2-Diacyl-sn-glycerol. Phosphatidate + H2O <=> 1,2-Diacyl-sn-glycerol + Orthophosphate (R02239, EC 3.1.3.4). Catalysed by phospholipid phosphatase: plpp1b (120463969), plpp1a (120481717), plpp2a (120482594), ppap2d (120489502), plpp3 (120493754), plpp2b (120495461); phosphatidate phosphatase LPIN: lpin1b (120460349), 120467924, lpin1a (120477488), lpin2 (120482907), lpin2 (120486900).
Step 4: 1,2-Diacyl-sn-glycerol <=> Triacylglycerol. Triacylglycerol + CoA <=> 1,2-Diacyl-sn-glycerol + Acyl-CoA (R02251, EC 2.3.1.20). Catalysed by diacylglycerol O-acyltransferase 1: dgat1a (120483416), dgat1b (120484730), 120484731; diacylglycerol O-acyltransferase 2: mogat3b (120469793), 120469794, dgat2 (120482752).

Reaction sequence 55:
Step 1: D-Fructose 6-phosphate <=> D-Glucosamine 6-phosphate. L-Glutamine + D-Fructose 6-phosphate <=> L-Glutamate + D-Glucosamine 6-phosphate (R00768, EC 2.6.1.16). Catalysed by glutamine---fructose-6-phosphate transaminase (isomerizing): gfpt1 (120481162), gfpt2 (120494611).
Step 2: D-Glucosamine 6-phosphate <=> N-Acetyl-D-glucosamine 6-phosphate. Acetyl-CoA + D-Glucosamine 6-phosphate <=> CoA + N-Acetyl-D-glucosamine 6-phosphate (R02058, EC 2.3.1.4). Catalysed by glucosamine-phosphate N-acetyltransferase: gnpnat1 (120479595).
Step 3: N-Acetyl-D-glucosamine 6-phosphate <=> N-Acetyl-alpha-D-glucosamine 1-phosphate (R08193, EC 5.4.2.3). Catalysed by phosphoacetylglucosamine mutase: pgm3 (120476596).
Step 4: N-Acetyl-alpha-D-glucosamine 1-phosphate <=> UDP-N-acetyl-alpha-D-glucosamine. UTP + N-Acetyl-alpha-D-glucosamine 1-phosphate <=> Diphosphate + UDP-N-acetyl-alpha-D-glucosamine (R00416, EC 2.7.7.23). Catalysed by UDP-N-acetylglucosamine/UDP-N-acetylgalactosamine diphosphorylase: uap1 (120460078), uap1l1 (120469821).

Reaction sequence 56:
Step 1: C22970 <=> C22971. C22970 + H2O <=> C22971 + Hexadecanoic acid (R13398, EC 3.-.-.-). Catalysed by GPI inositol-deacylase: pgap1 (120460936).
Step 2: C22971 <=> C22963. C22971 + H2O <=> C22963 + Ethanolamine phosphate (R13399, EC 3.1.-.-). Catalysed by ethanolamine phosphate phosphodiesterase: mppe1 (120482773).
Step 3: C22963 <=> C22964. C22963 + H2O <=> C22964 + Unsaturated fatty acid (R13394, EC 3.1.1.-). Catalysed by post-GPI attachment to proteins factor 3: pgap3 (120467134).
Step 4: C22964 <=> C22965. C22964 + Stearoyl-CoA <=> C22965 + CoA (R13396, EC 2.3.1.-). Catalysed by post-GPI attachment to proteins factor 2: pgap2 (120494538).

Reaction sequence 57 (genes listed for only part of it):
Step 1: Pregnenolone <=> 17alpha-Hydroxypregnenolone. Reaction R03783. No gene is listed for this step.
Step 2: 17alpha-Hydroxypregnenolone <=> Dehydroepiandrosterone. Reaction R08517. No gene is listed for this step.
Step 3: Dehydroepiandrosterone <=> Androstenedione. Dehydroepiandrosterone + NAD+ <=> Androstenedione + NADH + H+ (R01837, EC 1.1.1.145, 5.3.3.1). Catalysed by 3beta-hydroxy-Delta5-steroid dehydrogenase / steroid Delta-isomerase: hsd3b1.
Step 4: Androstenedione <=> Testosterone. Testosterone + NAD+ <=> Androstenedione + NADH + H+ (R01836, EC 1.1.1.239). Catalysed by 17beta-estradiol 17-dehydrogenase / 3alpha(17beta)-hydroxysteroid dehydrogenase (NAD+): hsd17b2 (120468188); 17beta-estradiol 17-dehydrogenase / 3alpha(17beta)-hydroxysteroid dehydrogenase (NAD+) / 3-oxoacyl-[acyl-carrier protein] reductase alpha subunit: hsd17b8 (120483608). Alternatively: Testosterone + NADP+ <=> Androstenedione + NADPH + H+ (R01838, EC 1.1.1.64). Catalysed by testosterone 17beta-dehydrogenase (NADP+): hsd17b3 (120484683).
Step 5: Testosterone <=> Dihydrotestosterone. Dihydrotestosterone + NADP+ <=> Testosterone + NADPH + H+ (R02497, EC 1.3.1.22). Catalysed by 3-oxo-5-alpha-steroid 4-dehydrogenase 1: srd5a1 (120485008); 3-oxo-5-alpha-steroid 4-dehydrogenase 2: srd5a2b (120463942), srd5a2a (120489758); 3-oxo-5-alpha-steroid 4-dehydrogenase 3 / polyprenol reductase: srd5a3 (120493381).

Reaction sequence 58:
Step 1: 3-Phospho-D-glycerate <=> 3-Phosphonooxypyruvate. 3-Phospho-D-glycerate + NAD+ <=> 3-Phosphonooxypyruvate + NADH + H+ (R01513, EC 1.1.1.95). Catalysed by D-3-phosphoglycerate dehydrogenase / 2-oxoglutarate reductase: phgdh (120487291).
Step 2: 3-Phosphonooxypyruvate <=> O-Phospho-L-serine. O-Phospho-L-serine + 2-Oxoglutarate <=> 3-Phosphonooxypyruvate + L-Glutamate (R04173, EC 2.6.1.52). Catalysed by phosphoserine aminotransferase: psat1 (120472101).
Step 3: O-Phospho-L-serine <=> L-Serine. O-Phospho-L-serine + H2O <=> L-Serine + Orthophosphate (R00582, EC 3.1.3.3). Catalysed by phosphoserine phosphatase: 120464512, psph (120481131).

Reaction sequence 59:
Step 1: L-Glutamate <=> 4-Aminobutanoate. L-Glutamate <=> 4-Aminobutanoate + CO2 (R00261, EC 4.1.1.15). Catalysed by glutamate decarboxylase: gad1a (120459767), gad1b (120461015), gad2 (120475777), gad3 (120482785).
Step 2: 4-Aminobutanoate <=> Succinate semialdehyde. 4-Aminobutanoate + 2-Oxoglutarate <=> Succinate semialdehyde + L-Glutamate (R01648, EC 2.6.1.19). Catalysed by 4-aminobutyrate aminotransferase / (S)-3-amino-2-methylpropionate transaminase: abat (120494606).
Step 3: Succinate semialdehyde <=> Succinate. Succinate semialdehyde + NAD+ + H2O <=> Succinate + NADH + H+ (R00713, EC 1.2.1.24). Catalysed by succinate-semialdehyde dehydrogenase: aldh5a1 (120484682).

Reaction sequence 60:
Step 1: Dimethylallyl diphosphate + Isopentenyl diphosphate <=> Geranyl diphosphate. Dimethylallyl diphosphate + Isopentenyl diphosphate <=> Diphosphate + Geranyl diphosphate (R01658, EC 2.5.1.1). Catalysed by farnesyl diphosphate synthase: fdps (120470376); geranylgeranyl diphosphate synthase, type III: ggps1 (120461103).
Step 2: Geranyl diphosphate + Isopentenyl diphosphate <=> trans,trans-Farnesyl diphosphate. Geranyl diphosphate + Isopentenyl diphosphate <=> Diphosphate + trans,trans-Farnesyl diphosphate (R02003, EC 2.5.1.10). Catalysed by farnesyl diphosphate synthase: fdps; geranylgeranyl diphosphate synthase, type III: ggps1.
Step 3: trans,trans-Farnesyl diphosphate + Isopentenyl diphosphate <=> Geranylgeranyl diphosphate. trans,trans-Farnesyl diphosphate + Isopentenyl diphosphate <=> Diphosphate + Geranylgeranyl diphosphate (R02061, EC 2.5.1.29). Catalysed by geranylgeranyl diphosphate synthase, type III: ggps1.

Reaction sequence 61:
Step 1: 1D-myo-Inositol 1,3,4-trisphosphate <=> 1D-myo-Inositol 1,3,4,6-tetrakisphosphate. ATP + 1D-myo-Inositol 1,3,4-trisphosphate <=> ADP + 1D-myo-Inositol 1,3,4,6-tetrakisphosphate (R03429, EC 2.7.1.159). Catalysed by inositol-1,3,4-trisphosphate 5/6-kinase / inositol-tetrakisphosphate 1-kinase: itpk1b (120475689), itpk1a (120493467).
Step 2: 1D-myo-Inositol 1,3,4,6-tetrakisphosphate <=> 1D-myo-Inositol 1,3,4,5,6-pentakisphosphate. ATP + 1D-myo-Inositol 1,3,4,6-tetrakisphosphate <=> ADP + 1D-myo-Inositol 1,3,4,5,6-pentakisphosphate (R03478, EC 2.7.1.140). Catalysed by inositol-polyphosphate multikinase: ipmkb (120464023), ipmka (120468587).
Step 3: 1D-myo-Inositol 1,3,4,5,6-pentakisphosphate <=> Phytic acid. Phytic acid + ADP <=> 1D-myo-Inositol 1,3,4,5,6-pentakisphosphate + ATP (R05202, EC 2.7.1.158). Catalysed by inositol-pentakisphosphate 2-kinase: ippk (120492807).

Reaction sequence 62:
Step 1: (Gal)2 (GlcA)1 (Xyl)1 (Ser)1 <=> (Gal)2 (GalNAc)1 (GlcA)1 (Xyl)1 (Ser)1. UDP-N-acetyl-D-galactosamine + G00157 <=> UDP + G00158 (R05929, EC 2.4.1.174). Catalysed by chondroitin sulfate N-acetylgalactosaminyltransferase 1/2: csgalnact2 (120473219), csgalnact1a (120481690).
Step 2: (Gal)2 (GalNAc)1 (GlcA)1 (Xyl)1 (Ser)1 <=> (Gal)2 (GalNAc)1 (GlcA)2 (Xyl)1 (Ser)1. UDP-D-glucuronate + G00158 <=> UDP + G00159 (R05931, EC 2.4.1.226). Catalysed by chondroitin polymerizing factor: chpfa (120466924), chpfb (120491328); chondroitin polymerizing factor 2: 120493687, chpf2 (120494028); chondroitin sulfate synthase: chsy1 (120462604), chsy3 (120482194).
Step 3: (Gal)2 (GalNAc)1 (GlcA)2 (Xyl)1 (Ser)1 <=> (Gal)2 (GalNAc)2 (GlcA)2 (Xyl)1 (Ser)1. UDP-N-acetyl-D-galactosamine + G00159 <=> UDP + G00160 (R05932, EC 2.4.1.175). Catalysed by chondroitin polymerizing factor: chpfa, chpfb; chondroitin sulfate synthase: chsy1, chsy3.

Reaction sequence 63:
Step 1: (Gal)2 (GlcA)1 (Xyl)1 (Ser)1 <=> (Gal)2 (GlcA)1 (GlcNAc)1 (Xyl)1 (Ser)1. UDP-N-acetyl-D-glucosamine + G00157 <=> UDP + G00162 (R05930, EC 2.4.1.223). Catalysed by alpha-1,4-N-acetylglucosaminyltransferase EXTL2: extl2 (120471391); alpha-1,4-N-acetylglucosaminyltransferase EXTL3: extl3 (120492082).
Step 2: (Gal)2 (GlcA)1 (GlcNAc)1 (Xyl)1 (Ser)1 <=> (Gal)2 (GlcA)2 (GlcNAc)1 (Xyl)1 (Ser)1. UDP-D-glucuronate + G00162 <=> UDP + G00163 (R05935, EC 2.4.1.225). Catalysed by glucuronyl/N-acetylglucosaminyl transferase EXT1: ext1c (120469966), ext1b (120479262), ext1a (120491188), 120493730; glucuronyl/N-acetylglucosaminyl transferase EXT2: ext2 (120468007).
Step 3: (Gal)2 (GlcA)2 (GlcNAc)1 (Xyl)1 (Ser)1 <=> (Gal)2 (GlcA)2 (GlcNAc)2 (Xyl)1 (Ser)1. UDP-N-acetyl-D-glucosamine + G00163 <=> UDP + G00164 (R05936, EC 2.4.1.224). Catalysed by alpha-1,4-N-acetylglucosaminyltransferase EXTL3: extl3.

Reaction sequence 64:
Step 1: L-Arginine <=> Guanidinoacetate. L-Arginine + Glycine <=> L-Ornithine + Guanidinoacetate (R00565, EC 2.1.4.1). Catalysed by glycine amidinotransferase: gatm (120484866).
Step 2: Guanidinoacetate <=> Creatine. S-Adenosyl-L-methionine + Guanidinoacetate <=> S-Adenosyl-L-homocysteine + Creatine (R01883, EC 2.1.1.2). Catalysed by guanidinoacetate N-methyltransferase: gamt (120476410).
Step 3: Creatine <=> Phosphocreatine. ATP + Creatine <=> ADP + Phosphocreatine (R01881, EC 2.7.3.2). Catalysed by creatine kinase: ckmt1 (120469174), ckmt2b (120471962), ckba (120479556), ckmt2a (120481633), ckbb (120493390); creatine kinase M-type: ckma (120461822), 120468653, ckmb (120478704).
Step 4: Phosphocreatine <=> Creatinine. Phosphocreatine <=> Creatinine + Orthophosphate (R07420). Non-enzymatic.

Reaction sequence 65:
Step 1: L-Glutamate <=> L-Glutamyl 5-phosphate. ATP + L-Glutamate <=> ADP + L-Glutamyl 5-phosphate (R00239, EC 2.7.2.11). Catalysed by delta-1-pyrroline-5-carboxylate synthetase: aldh18a1 (120474608).
Step 2: L-Glutamyl 5-phosphate <=> L-Glutamate 5-semialdehyde. L-Glutamate 5-semialdehyde + Orthophosphate + NADP+ <=> L-Glutamyl 5-phosphate + NADPH + H+ (R03313, EC 1.2.1.41). Catalysed by delta-1-pyrroline-5-carboxylate synthetase: aldh18a1.
Step 3: L-Glutamate 5-semialdehyde <=> (S)-1-Pyrroline-5-carboxylate. L-Glutamate 5-semialdehyde <=> (S)-1-Pyrroline-5-carboxylate + H2O (R03314). Non-enzymatic.
Step 4: (S)-1-Pyrroline-5-carboxylate <=> L-Proline. L-Proline + NADP+ <=> (S)-1-Pyrroline-5-carboxylate + NADPH + H+ (R01251, EC 1.5.1.2). Catalysed by pyrroline-5-carboxylate reductase: pycr1a (120476231), 120476232, pycr1b (120480434), pycr3 (120492040).

Reaction sequence 66:
Step 1: Triacylglycerol <=> 1,2-Diacyl-sn-glycerol. Triacylglycerol + H2O <=> 1,2-Diacyl-sn-glycerol + Fatty acid (R02250, EC 3.1.1.3). Catalysed by bile salt-stimulated lipase: 120490651, 120490652; patatin-like phospholipase domain-containing protein 3: pnpla3 (120476607); hepatic triacylglycerol lipase: lipcb (120474037), lipca (120491442); endothelial lipase: lipg (120485204).
Step 2: 1,2-Diacyl-sn-glycerol <=> 1-Acylglycerol. 1,2-Diacyl-sn-glycerol + H2O <=> 1-Acylglycerol + Fatty acid (R02687, EC 3.1.1.3). Catalysed by bile salt-stimulated lipase: 120490651, 120490652; patatin-like phospholipase domain-containing protein 3: pnpla3; hepatic triacylglycerol lipase: lipcb, lipca; endothelial lipase: lipg.
Step 3: 1-Acylglycerol <=> Glycerol. 1-Acylglycerol + H2O <=> Glycerol + Fatty acid (R01351, EC 3.1.1.23). Catalysed by acylglycerol lipase: mgll (120483771); abhydrolase domain-containing protein 16A: abhd16a (120484580).

Reaction sequence 67:
Step 1: Propanoyl-CoA <=> (S)-Methylmalonyl-CoA. ATP + Propanoyl-CoA + HCO3- <=> ADP + Orthophosphate + (S)-Methylmalonyl-CoA (R01859, EC 6.4.1.3). Catalysed by propionyl-CoA carboxylase alpha subunit: pcca (120479748); propionyl-CoA carboxylase beta subunit: pccb (120482261).
Step 2: (S)-Methylmalonyl-CoA <=> (R)-Methylmalonyl-CoA. (R)-Methylmalonyl-CoA <=> (S)-Methylmalonyl-CoA (R02765, EC 5.1.99.1). Catalysed by methylmalonyl-CoA/ethylmalonyl-CoA epimerase: mcee (120488955).
Step 3: (R)-Methylmalonyl-CoA <=> Succinyl-CoA (R00833, EC 5.4.99.2). Catalysed by methylmalonyl-CoA mutase: mmut (120492092).

Reaction sequence 68:
Step 1: alpha-D-Glucose <=> alpha-D-Glucose 6-phosphate. Reaction R01786 (hk2, hkdc1, hk1, gck), as in step 1 of reaction sequence 7.
Step 2: alpha-D-Glucose 6-phosphate <=> D-Glucose 1-phosphate. D-Glucose 1-phosphate <=> alpha-D-Glucose 6-phosphate (R00959, EC 5.4.2.2). Catalysed by phosphoglucomutase: 120471383, pgm1 (120493085); phosphoglucomutase / phosphopentomutase: pgm2 (120493272).
Step 3: D-Glucose 1-phosphate <=> UDP-glucose. UTP + D-Glucose 1-phosphate <=> Diphosphate + UDP-glucose (R00289, EC 2.7.7.9). Catalysed by UTP--glucose-1-phosphate uridylyltransferase: ugp2b (120464190), ugp2a (120489775).

Reaction sequence 69:
Step 1: Choline <=> Betaine aldehyde. Choline + Acceptor <=> Betaine aldehyde + Reduced acceptor (R01025, EC 1.1.99.1). Catalysed by choline dehydrogenase: chdh (120481125).
Step 2: Betaine aldehyde <=> Betaine. Betaine aldehyde + NAD+ + H2O <=> Betaine + NADH + 2 H+ (R02565, EC 1.2.1.8). Catalysed by aldehyde dehydrogenase family 7 member A1: aldh7a1. Alternatively: Betaine aldehyde + NADP+ + H2O <=> Betaine + NADPH + 2 H+ (R02566, EC 1.2.1.8). Catalysed by aldehyde dehydrogenase family 7 member A1: aldh7a1.

Reaction sequence 70 (genes listed for only part of it):
Step 1: D-Galactose <=> alpha-D-Galactose (R10619, EC 5.1.3.3). Catalysed by aldose 1-epimerase: galm (120479757).
Step 2: alpha-D-Galactose <=> alpha-D-Galactose 1-phosphate. ATP + alpha-D-Galactose <=> ADP + alpha-D-Galactose 1-phosphate (R01092, EC 2.7.1.6). Catalysed by galactokinase: galk1 (120474657).
Step 3: alpha-D-Galactose 1-phosphate + UDP-glucose <=> UDP-alpha-D-galactose + D-Glucose 1-phosphate. Reaction R00955. No gene is listed for this step.
Step 4: UDP-alpha-D-galactose <=> UDP-glucose. UDP-glucose <=> UDP-alpha-D-galactose (R00291, EC 5.1.3.2). Catalysed by UDP-glucose 4-epimerase: gale (120461026).

Reaction sequence 71:
Step 1: Lactosylceramide <=> GM3. CMP-N-acetylneuraminate + Lactosylceramide <=> CMP + GM3 (R05937, EC 2.4.3.9). Catalysed by lactosylceramide alpha-2,3-sialyltransferase (sialyltransferase 9): st3gal5 (120494851).
Step 2: GM3 <=> GD3. CMP-N-acetylneuraminate + GM3 <=> CMP + GD3 (R05940, EC 2.4.3.8). Catalysed by alpha-N-acetylneuraminate alpha-2,8-sialyltransferase (sialyltransferase 8A): st8sia1 (120477091).
Step 3: GD3 <=> GT3. CMP-N-acetylneuraminate + GD3 <=> CMP + GT3 (R05947, EC 2.4.3.8). Catalysed by alpha-N-acetyl-neuraminate alpha-2,8-sialyltransferase (sialyltransferase 8E): st8sia5 (120484191); alpha-N-acetylneuraminate alpha-2,8-sialyltransferase (sialyltransferase 8A): st8sia1.

Reaction sequence 72:
Step 1: Choline <=> Choline phosphate. ATP + Choline <=> ADP + Choline phosphate (R01021, EC 2.7.1.32). Catalysed by choline/ethanolamine kinase: chkb (120462085), chka (120487672).
Step 2: Choline phosphate <=> CDP-choline. CTP + Choline phosphate <=> Diphosphate + CDP-choline (R01890, EC 2.7.7.15). Catalysed by choline-phosphate cytidylyltransferase: pcyt1aa (120482052), pcyt1ba (120488248), pcyt1bb (120494656).
Step 3: CDP-choline <=> Phosphatidylcholine. CDP-choline + 1,2-Diacyl-sn-glycerol <=> CMP + Phosphatidylcholine (R01321, EC 2.7.8.2). Catalysed by diacylglycerol cholinephosphotransferase: chpt1 (120477027); choline/ethanolamine phosphotransferase: cept1a (120474267), cept1b (120486540).

Reaction sequence 73:
Step 1: Phosphatidylethanolamine <=> Phosphatidyl-N-methylethanolamine. S-Adenosyl-L-methionine + Phosphatidylethanolamine <=> S-Adenosyl-L-homocysteine + Phosphatidyl-N-methylethanolamine (R02056, EC 2.1.1.17). Catalysed by phosphatidylethanolamine/phosphatidyl-N-methylethanolamine N-methyltransferase: pemt (120485057).
Step 2: Phosphatidyl-N-methylethanolamine <=> Phosphatidyl-N-dimethylethanolamine. S-Adenosyl-L-methionine + Phosphatidyl-N-methylethanolamine <=> S-Adenosyl-L-homocysteine + Phosphatidyl-N-dimethylethanolamine (R03424, EC 2.1.1.71). Catalysed by phosphatidylethanolamine/phosphatidyl-N-methylethanolamine N-methyltransferase: pemt.
Step 3: Phosphatidyl-N-dimethylethanolamine <=> Phosphatidylcholine. S-Adenosyl-L-methionine + Phosphatidyl-N-dimethylethanolamine <=> S-Adenosyl-L-homocysteine + Phosphatidylcholine (R01320, EC 2.1.1.71). Catalysed by phosphatidylethanolamine/phosphatidyl-N-methylethanolamine N-methyltransferase: pemt.

Reaction sequence 74:
Step 1: Ethanolamine <=> Ethanolamine phosphate. ATP + Ethanolamine <=> ADP + Ethanolamine phosphate (R01468, EC 2.7.1.82). Catalysed by ethanolamine kinase: etnk2 (120474768), zgc:113516 (120475971), etnk1 (120477045); choline/ethanolamine kinase: chkb, chka.
Step 2: Ethanolamine phosphate <=> CDP-ethanolamine. CTP + Ethanolamine phosphate <=> Diphosphate + CDP-ethanolamine (R02038, EC 2.7.7.14). Catalysed by ethanolamine-phosphate cytidylyltransferase: 120465231, pcyt2 (120486508).
Step 3: CDP-ethanolamine <=> Phosphatidylethanolamine. CDP-ethanolamine + 1,2-Diacyl-sn-glycerol <=> CMP + Phosphatidylethanolamine (R02057, EC 2.7.8.1). Catalysed by ethanolaminephosphotransferase: selenoi (120484490); choline/ethanolamine phosphotransferase: cept1a, cept1b.

Reaction sequence 75 (genes listed for only part of it):
Step 1: D-Glucose 1-phosphate <=> UDP-glucose. Reaction R00289 (ugp2b, ugp2a), as in step 3 of reaction sequence 68.
Step 2: UDP-glucose <=> Amylose. UDP-glucose + Amylose <=> UDP + Amylose (R00292, EC 2.4.1.11). Catalysed by glycogen synthase: gys2 (120477048), gys1 (120489113); glycogenin: gyg2 (120461362), gyg1b (120476429), gyg1a (120482509).
Step 3: From the substrate of step 1: D-Glucose 1-phosphate <=> ADP-glucose. Reaction R00948. No gene is listed for this step.
Step 4: ADP-glucose <=> Amylose. Reaction R02421. No gene is listed for this step.
Step 5: Amylose <=> Starch (R02110, EC 2.4.1.18). Catalysed by 1,4-alpha-glucan branching enzyme: gbe1b (120478594), gbe1a (120482506).

Reaction sequence 76:
Step 1: Octanoyl-[acp] <=> [Glycine cleavage system H]-N6-octanoyl-L-lysine. Octanoyl-[acp] + Glycine cleavage system H <=> [Glycine cleavage system H]-N6-octanoyl-L-lysine + Acyl-carrier protein (R12428, EC 2.3.1.181). Catalysed by lipoyl(octanoyl) transferase 2: lipt2 (120470611).
Step 2: [Glycine cleavage system H]-N6-octanoyl-L-lysine <=> Dihydrolipoylprotein. [Glycine cleavage system H]-N6-octanoyl-L-lysine + [Fe-S] cluster scaffold protein carrying a [4Fe-4S]2+ cluster + 2 S-Adenosyl-L-methionine + 2 Reduced [2Fe-2S] ferredoxin + 8 H+ <=> Dihydrolipoylprotein + [Fe-S] cluster scaffold protein + 2 Hydrogen sulfide + 4 Fe2+ + 2 L-Methionine + 2 5'-Deoxyadenosine + 2 Oxidized [2Fe-2S] ferredoxin (R12424, EC 2.8.1.8). Catalysed by lipoyl synthase: lias (120494295).
Step 3: Dihydrolipoylprotein <=> Enzyme N6-(dihydrolipoyl)lysine. Dihydrolipoylprotein + Lipoyl-carrier protein E2 <=> Glycine cleavage system H + Enzyme N6-(dihydrolipoyl)lysine (R12432, EC 2.3.1.204). Catalysed by lipoyltransferase 1: lipt1 (120490180).

Reaction sequence 77 (genes listed for only part of it):
Step 1: L-Ornithine <=> L-Glutamate 5-semialdehyde. L-Ornithine + 2-Oxoglutarate <=> L-Glutamate 5-semialdehyde + L-Glutamate (R00667, EC 2.6.1.13). Catalysed by ornithine--oxo-acid transaminase: oat (120487119).
Step 2: L-Glutamate 5-semialdehyde <=> (S)-1-Pyrroline-5-carboxylate. L-Glutamate 5-semialdehyde <=> (S)-1-Pyrroline-5-carboxylate + H2O (R03314). Non-enzymatic.
Step 3: (S)-1-Pyrroline-5-carboxylate <=> L-Proline. L-Proline + NAD+ <=> (S)-1-Pyrroline-5-carboxylate + NADH + H+ (R01248, EC 1.5.1.2). Catalysed by pyrroline-5-carboxylate reductase: pycr1a, 120476232, pycr1b, pycr3. Alternatively: Reaction R01251 (pycr1a, 120476232, pycr1b, pycr3), as in step 4 of reaction sequence 65.
Step 4: L-Proline <=> (S)-1-Pyrroline-5-carboxylate. Reaction R01253. No gene is listed for this step.

Reaction sequence 78:
Step 1: Betaine <=> N,N-Dimethylglycine. Betaine + L-Homocysteine <=> N,N-Dimethylglycine + L-Methionine (R02821, EC 2.1.1.5). Catalysed by betaine-homocysteine S-methyltransferase: bhmt (120461919).
Step 2: N,N-Dimethylglycine <=> Sarcosine. N,N-Dimethylglycine + Tetrahydrofolate + Electron-transferring flavoprotein <=> Sarcosine + 5,10-Methylenetetrahydrofolate + Reduced electron-transferring flavoprotein (R01565, EC 1.5.8.4). Catalysed by dimethylglycine dehydrogenase: dmgdh (120461889).
Step 3: Sarcosine <=> Glycine. Sarcosine + Tetrahydrofolate + Electron-transferring flavoprotein <=> Glycine + 5,10-Methylenetetrahydrofolate + Reduced electron-transferring flavoprotein (R00611, EC 1.5.8.3). Catalysed by sarcosine dehydrogenase: sardh (120482668).

Reaction sequence 79:
Step 1: D-Mannose <=> D-Mannose 6-phosphate. ATP + D-Mannose <=> ADP + D-Mannose 6-phosphate (R01326, EC 2.7.1.1). Catalysed by hexokinase: hk2, hkdc1, hk1.
Step 2: D-Mannose 6-phosphate <=> D-Mannose 1-phosphate (R01818, EC 5.4.2.8). Catalysed by phosphomannomutase: pmm2 (120463166), pmm1 (120490199).
Step 3: D-Mannose 1-phosphate <=> GDP-mannose. GTP + D-Mannose 1-phosphate <=> Diphosphate + GDP-mannose (R00885, EC 2.7.7.13). Catalysed by mannose-1-phosphate guanylyltransferase: gmppaa (120467036), gmppb (120468719), gmppab (120491331).

Reaction sequence 80:
Step 1: N-Acylsphingosine <=> Glucosylceramide. UDP-glucose + N-Acylsphingosine <=> UDP + Glucosylceramide (R01497, EC 2.4.1.80). Catalysed by ceramide glucosyltransferase: ugcg (120482262).
Step 2: Glucosylceramide <=> Lactosylceramide. Glucosylceramide + UDP-alpha-D-galactose <=> Lactosylceramide + UDP (R03354, EC 2.4.1.274). Catalysed by beta-1,4-galactosyltransferase 6: b4galt6 (120493721); beta-1,4-galactosyltransferase 5: b4galt5 (120491838).

Reaction sequence 81:
Step 1: L-Glutamate <=> gamma-L-Glutamyl-L-cysteine. ATP + L-Glutamate + L-Cysteine <=> ADP + Orthophosphate + gamma-L-Glutamyl-L-cysteine (R00894, EC 6.3.2.2). Catalysed by glutamate---cysteine ligase catalytic subunit: gclc (120492398); glutamate---cysteine ligase regulatory subunit: gclm (120481210).
Step 2: gamma-L-Glutamyl-L-cysteine <=> Glutathione. ATP + gamma-L-Glutamyl-L-cysteine + Glycine <=> ADP + Orthophosphate + Glutathione (R00497, EC 6.3.2.3). Catalysed by glutathione synthase: gss (120488230).

Reaction sequence 82:
Step 1: 7-Dehydrocholesterol <=> Vitamin D3. 7-Dehydrocholesterol + hn <=> Vitamin D3 (R03311). Non-enzymatic.
Step 2: Vitamin D3 <=> Calcidiol. Calcidiol + [Oxidized NADPH---hemoprotein reductase] + H2O <=> Vitamin D3 + [Reduced NADPH---hemoprotein reductase] + Oxygen (R03611, EC 1.14.14.24). Catalysed by vitamin D 25-hydroxylase: cyp2r1 (120490959).
Step 3: Calcidiol <=> Calcitriol. Calcidiol + 2 Reduced adrenal ferredoxin + 2 H+ + Oxygen <=> Calcitriol + Oxidized adrenal ferredoxin + H2O (R03610, EC 1.14.15.18). Catalysed by calcidiol 1-monooxygenase (25-hydroxyvitamin D3 1alpha-hydroxylase): cyp27b1 (120467743).

Reaction sequence 83:
Step 1: Sphingosine <=> Sphingosine 1-phosphate. Sphingosine + ATP <=> Sphingosine 1-phosphate + ADP (R01926, EC 2.7.1.91). Catalysed by sphingosine kinase: sphk1 (120476262), sphk2 (120484394).
Step 2: Sphingosine 1-phosphate <=> Ethanolamine phosphate. Sphingosine 1-phosphate <=> Ethanolamine phosphate + Hexadecenal (R06516, EC 4.1.2.27). Catalysed by sphinganine-1-phosphate aldolase: sgpl1 (120473269).

Reaction sequence 84:
Step 1: Lactosylceramide <=> Lc3Cer. UDP-N-acetyl-D-glucosamine + Lactosylceramide <=> UDP + Lc3Cer (R05971, EC 2.4.1.206). Catalysed by beta-1,3-N-acetylglucosaminyltransferase 5: b3gnt5a (120468908), b3gnt5b (120471465).
Step 2: Lc3Cer <=> Lc4Cer. UDP-D-galactose + Lc3Cer <=> UDP + Lc4Cer (R06006, EC 2.4.1.86). Catalysed by beta-1,3-galactosyltransferase 1: b3galt1b (120487353), b3galt1a (120491309); beta-1,3-galactosyltransferase 2: b3galt8 (120470043), b3galt2 (120477216), 120482565, 120492742, 120495192, 120495212, 120495227, b3galt10.1 (120495242), 120495465, 120495466.

Reaction sequence 85:
Step 1: Starch <=> D-Glucose 1-phosphate. Starch + Orthophosphate <=> Amylose + D-Glucose 1-phosphate (R02111, EC 2.4.1.1). Catalysed by glycogen phosphorylase: pygmb (120462615), pygl (120467723), pygb (120478349), pygma (120494591); glycogen debranching enzyme: aglb (120478505), agla (120481972).
Step 2: D-Glucose 1-phosphate <=> D-Glucose 6-phosphate (R08639, EC 5.4.2.2). Catalysed by phosphoglucomutase: 120471383, pgm1.

Reaction sequence 86:
Step 1: GDP-mannose <=> GDP-4-dehydro-6-deoxy-D-mannose. GDP-mannose <=> GDP-4-dehydro-6-deoxy-D-mannose + H2O (R00888, EC 4.2.1.47). Catalysed by GDPmannose 4,6-dehydratase: gmds (120494055).
Step 2: GDP-4-dehydro-6-deoxy-D-mannose <=> GDP-L-fucose. GDP-L-fucose + NADP+ <=> GDP-4-dehydro-6-deoxy-D-mannose + NADPH + H+ (R05692, EC 1.1.1.271). Catalysed by GDP-L-fucose synthase: 120492038, 120492039, 120492067, 120492068.

Reaction sequence 87:
Step 1: L-Fucose <=> L-Fucose 1-phosphate. ATP + L-Fucose <=> ADP + L-Fucose 1-phosphate (R03161, EC 2.7.1.52). Catalysed by fucokinase: fcsk (120477766).
Step 2: L-Fucose 1-phosphate <=> GDP-L-fucose. GTP + L-Fucose 1-phosphate <=> Diphosphate + GDP-L-fucose (R01951, EC 2.7.7.30). Catalysed by fucose-1-phosphate guanylyltransferase: fpgt (120482196).

Reaction sequence 88 (genes listed for only part of it):
Step 1: Cholesterol <=> 7alpha-Hydroxycholesterol. Reaction R01463. No gene is listed for this step.
Step 2: 7alpha-Hydroxycholesterol <=> 7alpha-Hydroxycholest-4-en-3-one. 7alpha-Hydroxycholesterol + NAD+ <=> 7alpha-Hydroxycholest-4-en-3-one + NADH + H+ (R04263, EC 1.1.1.181). Catalysed by cholest-5-ene-3beta,7alpha-diol 3beta-dehydrogenase: hsd3b7 (120489365).
Step 3: 7alpha-Hydroxycholest-4-en-3-one <=> 4-Cholesten-7alpha,12alpha-diol-3-one. Reaction R04826. No gene is listed for this step.
Step 4: 4-Cholesten-7alpha,12alpha-diol-3-one <=> 7alpha,12alpha-Dihydroxy-5beta-cholestan-3-one. Reaction R04823. No gene is listed for this step.
Step 5: 7alpha,12alpha-Dihydroxy-5beta-cholestan-3-one <=> 3alpha,7alpha,12alpha-Trihydroxy-5beta-cholestane. Reaction R04824 or R04825. No gene is listed for this step.
Step 6: 3alpha,7alpha,12alpha-Trihydroxy-5beta-cholestane <=> 3alpha,7alpha,12alpha,26-Tetrahydroxy-5beta-cholestane. 3alpha,7alpha,12alpha-Trihydroxy-5beta-cholestane + Oxygen + 2 H+ + 2 Reduced adrenal ferredoxin <=> 3alpha,7alpha,12alpha,26-Tetrahydroxy-5beta-cholestane + H2O + 2 Oxidized adrenal ferredoxin (R04807, EC 1.14.15.15). Catalysed by cholestanetriol 26-monooxygenase: 120461532, 120461533, cyp27a3 (120466971), cyp27a2 (120491553).
Step 7: 3alpha,7alpha,12alpha,26-Tetrahydroxy-5beta-cholestane <=> 3alpha,7alpha,12alpha-Trihydroxy-5beta-cholestan-26-al (R08759, EC 1.14.15.15). Catalysed by cholestanetriol 26-monooxygenase: 120461532, 120461533, cyp27a3, cyp27a2.
Step 8: 3alpha,7alpha,12alpha-Trihydroxy-5beta-cholestan-26-al <=> 3alpha,7alpha,12alpha-Trihydroxy-5beta-cholestanoate. 3alpha,7alpha,12alpha-Trihydroxy-5beta-cholestan-26-al + Oxygen + 2 H+ + 2 Reduced adrenal ferredoxin <=> 3alpha,7alpha,12alpha-Trihydroxy-5beta-cholestanoate + H2O + 2 Oxidized adrenal ferredoxin (R08761, EC 1.14.15.15). Catalysed by cholestanetriol 26-monooxygenase: 120461532, 120461533, cyp27a3, cyp27a2.
Step 9: 3alpha,7alpha,12alpha-Trihydroxy-5beta-cholestanoate <=> (25R)-3alpha,7alpha,12alpha-Trihydroxy-5beta-cholestan-26-oyl-CoA. Reaction R08733. No gene is listed for this step.
Step 10: (25R)-3alpha,7alpha,12alpha-Trihydroxy-5beta-cholestan-26-oyl-CoA <=> (25S)-3alpha,7alpha,12alpha-Trihydroxy-5beta-cholestan-26-oyl-CoA (R08734, EC 5.1.99.4). Catalysed by alpha-methylacyl-CoA racemase: amacr (120490843).
Step 11: (25S)-3alpha,7alpha,12alpha-Trihydroxy-5beta-cholestan-26-oyl-CoA <=> (24E)-3alpha,7alpha,12alpha-Trihydroxy-5beta-cholest-24-enoyl-CoA. Reaction R08735. No gene is listed for this step.
Step 12: (24E)-3alpha,7alpha,12alpha-Trihydroxy-5beta-cholest-24-enoyl-CoA <=> (24R,25R)-3alpha,7alpha,12alpha,24-Tetrahydroxy-5beta-cholestanoyl-CoA. (24R,25R)-3alpha,7alpha,12alpha,24-Tetrahydroxy-5beta-cholestanoyl-CoA <=> (24E)-3alpha,7alpha,12alpha-Trihydroxy-5beta-cholest-24-enoyl-CoA + H2O (R04813, EC 4.2.1.107). Catalysed by (3R)-3-hydroxyacyl-CoA dehydrogenase / 3a,7a,12a-trihydroxy-5b-cholest-24-enoyl-CoA hydratase / enoyl-CoA hydratase 2: hsd17b4.

Name of this pathway: Metabolic pathways - Pimephales promelas (fathead minnow)
KEGG pathway pprm01100
